ROS detoxification in Escherichia coli DEC1A
Subsystem of AGORA2 Escherichia coli DEC1A, a genome-scale metabolic model of Escherichia coli DEC1A, version 2.01. It holds 3 reactions and 9 genes.

1. Superoxide Dismutase, EC 1.15.1.1
   2 proton + 2 superoxide → Hydrogen peroxide + O2  (cytosol)
   Genes: BE46_RS03205 or (WP_000007283.1 or BE46_RS15115) or (BE46_RS15155 or BE46_RS13330) or WP_001298528.1

2. hydrogen peroxide reductase (thioredoxin), EC 1.11.1.7
   Hydrogen peroxide + Reduced thioredoxin → 2 Water + Oxidized thioredoxin  (cytosol)
   Genes: BE46_RS03925

3. Hydrogen-Peroxide:Hydrogen-Peroxide Oxidoreductase Ec:1.11.1.6
   2 Hydrogen peroxide → 2 Water + O2  (cytosol)
   Genes: (BE46_RS14540 or BE46_RS03005) or (BE46_RS14540 or BE46_RS03005)

Genes: BE46_RS03205, WP_000007283.1, BE46_RS15115, BE46_RS15155, BE46_RS13330, WP_001298528.1, BE46_RS03925, BE46_RS14540, BE46_RS03005